iEco1301_UTI89 (cslavenc/allofbiologyateth): Nucleotide Salvage Pathway
Organism: an organism or community that the file does not name
131 reactions and 69 genes.

1. 2',3'-cyclic-nucleotide phosphodiesterase (UMP) (periplasm) (r_23PDE2PP), EC 3.1.4.16
   2',3'-Cyclic UMP + H2O → 3'-UMP + H+  (periplasm)
   Genes: UTI89_C4863

2. 3'-nucleotidase (UMP) (periplasm) (r_3NTD2PP)
   3'-UMP + H2O → Uridine + Phosphate  (periplasm)
   Genes: UTI89_C4863

3. 2',3'-cyclic-nucleotide phosphodiesterase (CMP) (periplasm) (r_23PDE4PP), EC 3.1.4.16
   2',3'-Cyclic CMP + H2O → 3'-cmp + H+  (periplasm)
   Genes: UTI89_C4863

4. 3'-nucleotidase (CMP) (periplasm) (r_3NTD4PP)
   3'-cmp + H2O → Phosphate + Cytidine  (periplasm)
   Genes: UTI89_C4863

5. 2',3'-cyclic-nucleotide phosphodiesterase (AMP) (periplasm) (r_23PDE7PP), EC 3.1.4.16
   H2O + 2',3'-Cyclic AMP → H+ + 3'-AMP  (periplasm)
   Genes: UTI89_C4863

6. 3'-nucleotidase (AMP) (periplasm) (r_3NTD7PP)
   3'-AMP + H2O → Phosphate + Adenosine  (periplasm)
   Genes: UTI89_C4863

7. 2',3'-cyclic-nucleotide phosphodiesterase (GMP) (periplasm) (r_23PDE9PP), EC 3.1.4.16
   2',3'-Cyclic GMP + H2O → H+ + 3'-GMP  (periplasm)
   Genes: UTI89_C4863

8. 3'-nucleotidase (GMP) (periplasm) (r_3NTD9PP)
   3'-GMP + H2O → Guanosine + Phosphate  (periplasm)
   Genes: UTI89_C4863

9. adenylate kinase (r_ADK1), EC 2.7.4.3
   ATP + AMP ⇌ 2 ADP  (cytosol)
   Genes: UTI89_C0504

10. adentylate kinase (GTP) (r_ADK3)
   AMP + GTP ⇌ ADP + GDP  (cytosol)
   Genes: UTI89_C0504

11. adenylate cyclase (r_ADNCYC), EC 4.6.1.1
   ATP → cAMP + Diphosphate  (cytosol)
   Genes: UTI89_C4404

12. 3',5'-cyclic-nucleotide phosphodiesterase (r_PDE1), EC 3.1.4.17
   cAMP + H2O → AMP + H+  (cytosol)
   Genes: UTI89_C1721

13. ADPribose diphosphatase (r_ADPRDP), EC 3.6.1.13
   ADPribose + H2O → AMP + 2 H+ + alpha-D-Ribose 5-phosphate  (cytosol)
   Genes: (UTI89_C3929) or (UTI89_C3500)

14. AMP nucleosidase (r_AMPN), EC 3.2.2.4
   AMP + H2O → Adenine + alpha-D-Ribose 5-phosphate  (cytosol)
   Genes: UTI89_C2223

15. adenine deaminase (r_ADD), EC 3.5.4.2
   H+ + Adenine + H2O → Ammonium + Hypoxanthine  (cytosol)
   Genes: UTI89_C4261

16. hypoxanthine dehydrogenase (r_HXAND)
   Nicotinamide adenine dinucleotide + Hypoxanthine + H2O → H+ + Xanthine + Nicotinamide adenine dinucleotide - reduced  (cytosol)
   Genes: UTI89_C3284 and UTI89_C3285 and UTI89_C3286

17. purine-nucleoside phosphorylase (Xanthosine) (r_PUNP7), EC 2.4.2.1
   Phosphate + Xanthosine ⇌ alpha-D-Ribose 1-phosphate + Xanthine  (cytosol)
   Genes: UTI89_C2772

18. purine-nucleoside phosphorylase (Adenosine) (r_PUNP1), EC 2.4.2.1
   Phosphate + Adenosine ⇌ Adenine + alpha-D-Ribose 1-phosphate  (cytosol)
   Genes: UTI89_P018

19. adenine phosphoribosyltransferase (r_ADPT), EC 2.4.2.7
   5-Phospho-alpha-D-ribose 1-diphosphate + Adenine → AMP + Diphosphate  (cytosol)
   Genes: UTI89_C0499

20. purine-nucleoside phosphorylase (Deoxyadenosine) (r_PUNP2), EC 2.4.2.1
   Phosphate + Deoxyadenosine ⇌ Adenine + 2-Deoxy-D-ribose 1-phosphate  (cytosol)
   Genes: UTI89_P018

21. deoxyuridine phosphorylase (r_DURIPP)
   Phosphate + Deoxyuridine ⇌ Uracil + 2-Deoxy-D-ribose 1-phosphate  (cytosol)
   Genes: (UTI89_P016) or (UTI89_P018)

22. purine-nucleoside phosphorylase (Deoxyguanosine) (r_PUNP4), EC 2.4.2.1
   Phosphate + Deoxyguanosine ⇌ Guanine + 2-Deoxy-D-ribose 1-phosphate  (cytosol)
   Genes: (UTI89_C2772) or (UTI89_P018)

23. purine-nucleoside phosphorylase (Deoxyinosine) (r_PUNP6), EC 2.4.2.1
   Deoxyinosine + Phosphate ⇌ Hypoxanthine + 2-Deoxy-D-ribose 1-phosphate  (cytosol)
   Genes: (UTI89_C2772) or (UTI89_P018)

24. thymidine phosphorylase (r_TMDPP), EC 2.4.2.4
   Phosphate + Thymidine ⇌ 2-Deoxy-D-ribose 1-phosphate + Thymine  (cytosol)
   Genes: UTI89_P016

25. hypoxanthine phosphoribosyltransferase (Hypoxanthine) (r_HXPRT), EC 2.4.2.8
   5-Phospho-alpha-D-ribose 1-diphosphate + Hypoxanthine → IMP + Diphosphate  (cytosol)
   Genes: (UTI89_C0278) or (UTI89_C0138)

26. 5'-nucleotidase (IMP) (r_NTD11), EC 3.1.3.5
   H2O + IMP → Phosphate + Inosine  (cytosol)
   Genes: UTI89_C3149

27. Inosine hydrolase (r_INSH), EC 3.2.2.8
   Inosine + H2O → Hypoxanthine + D-Ribose  (cytosol)
   Genes: UTI89_C0032

28. purine-nucleoside phosphorylase (Inosine) (r_PUNP5), EC 2.4.2.1
   Phosphate + Inosine ⇌ Hypoxanthine + alpha-D-Ribose 1-phosphate  (cytosol)
   Genes: (UTI89_C2772) or (UTI89_P018)

29. purine-nucleoside phosphorylase (Guanosine) (r_PUNP3), EC 2.4.2.1
   Phosphate + Guanosine ⇌ Guanine + alpha-D-Ribose 1-phosphate  (cytosol)
   Genes: (UTI89_C2772) or (UTI89_P018)

30. guanine deaminase (r_GUAD), EC 3.5.4.3
   H+ + Guanine + H2O → Ammonium + Xanthine  (cytosol)
   Genes: UTI89_C3304

31. xanthine dehydrogenase (r_XAND), EC 1.1.1.204
   H2O + Xanthine + Nicotinamide adenine dinucleotide → Nicotinamide adenine dinucleotide - reduced + H+ + Urate  (cytosol)
   Genes: UTI89_C3284 and UTI89_C3285 and UTI89_C3286

32. xanthine phosphoribosyltransferase (r_XPPT), EC 2.4.2.22
   5-Phospho-alpha-D-ribose 1-diphosphate + Xanthine → Diphosphate + Xanthosine 5'-phosphate  (cytosol)
   Genes: UTI89_C0278

33. 5'-nucleotidase (XMP) (r_NTD10), EC 3.1.3.5
   Xanthosine 5'-phosphate + H2O → Phosphate + Xanthosine  (cytosol)
   Genes: UTI89_C3149

34. Xanthosine hydrolase (r_XTSNH), EC 3.2.2.8
   H2O + Xanthosine → D-Ribose + Xanthine  (cytosol)
   Genes: UTI89_C0032

35. guanine phosphoribosyltransferase (r_GUAPRT), EC 2.4.2.8
   5-Phospho-alpha-D-ribose 1-diphosphate + Guanine → GMP + Diphosphate  (cytosol)
   Genes: (UTI89_C0278) or (UTI89_C0138)

36. guanylate kinase (GMP:ATP) (r_GK1), EC 2.7.4.8
   ATP + GMP ⇌ ADP + GDP  (cytosol)
   Genes: UTI89_C4232

37. 5'-nucleotidase (GMP) (r_NTD9), EC 3.1.3.5
   GMP + H2O → Phosphate + Guanosine  (cytosol)
   Genes: UTI89_C3149

38. guanosine kinase (r_GSNK)
   ATP + Guanosine → GMP + ADP + H+  (cytosol)
   Genes: UTI89_C0507

39. pyrimidine-nucleoside phosphorylase (uracil) (r_PYNP2R), EC 2.4.2.2
   Phosphate + Uridine ⇌ Uracil + alpha-D-Ribose 1-phosphate  (cytosol)
   Genes: UTI89_C4459

40. uracil phosphoribosyltransferase (r_UPPRT), EC 2.4.2.9
   5-Phospho-alpha-D-ribose 1-diphosphate + Uracil → Diphosphate + UMP  (cytosol)
   Genes: UTI89_C2846

41. 5'-nucleotidase (UMP) (r_NTD2), EC 3.1.3.5
   H2O + UMP → Phosphate + Uridine  (cytosol)
   Genes: (UTI89_C3149) or (UTI89_C5122)

42. uridine kinase (GTP:Uridine) (r_URIK2), EC 2.7.1.48
   Uridine + GTP → H+ + GDP + UMP  (cytosol)
   Genes: UTI89_C2368

43. UMP kinase (r_UMPK), EC 2.7.4.14
   ATP + UMP ⇌ ADP + UDP  (cytosol)
   Genes: (UTI89_C0988) or (UTI89_C0186)

44. insosine kinase (r_INSK), EC 2.7.1.73
   ATP + Inosine → H+ + ADP + IMP  (cytosol)
   Genes: UTI89_C0507

45. Ap4A hydrolase (r_AP4AH), EC 3.6.1.41
   H2O + P1,P4-Bis(5'-adenosyl) tetraphosphate → 2 H+ + 2 ADP  (cytosol)
   Genes: UTI89_C0056

46. Ap5A hydrolase (r_AP5AH)
   P1,P5-Bis(5'-adenosyl) pentaphosphate + H2O → ATP + 2 H+ + ADP  (cytosol)
   Genes: UTI89_C0056

47. ATP amine hydrolysis (spontaneous) (r_ATPHS)
   ATP + H+ + H2O → Ammonium + ITP  (cytosol)
   Genes: none (spontaneous)

48. adentylate kinase (ITP) (r_ADK4)
   ITP + AMP ⇌ IDP + ADP  (cytosol)
   Genes: UTI89_C0504

49. nucleoside-triphosphatase (ITP) (r_NTP10), EC 3.6.1.15
   ITP + H2O → IDP + Phosphate + H+  (cytosol)
   Genes: (UTI89_P030) or (UTI89_C4801)

50. Nucleoside triphosphate pyrophosphorylase (itp) (r_NTPP9), EC 3.6.1.19
   ITP + H2O → IMP + H+ + Diphosphate  (cytosol)
   Genes: UTI89_C3379

51. CMP nucleosidase (r_CMPN), EC 3.2.2.10
   CMP + H2O → Cytosine + alpha-D-Ribose 5-phosphate  (cytosol)
   Genes: NONE

52. Cytosine deaminase (r_CSND), EC 3.5.4.1
   H+ + Cytosine + H2O → Ammonium + Uracil  (cytosol)
   Genes: UTI89_C0370

53. cytidylate kinase (CMP) (r_CYTK1), EC 2.7.4.14
   ATP + CMP ⇌ ADP + CDP  (cytosol)
   Genes: UTI89_C0988

54. nucleoside-diphosphate kinase (ATP:CDP) (r_NDPK3), EC 2.7.4.6
   ATP + CDP ⇌ ADP + CTP  (cytosol)
   Genes: (UTI89_C2872) or (UTI89_C0504)

55. nucleoside-triphosphatase (CTP) (r_NTP5), EC 3.6.1.15
   CTP + H2O → Phosphate + H+ + CDP  (cytosol)
   Genes: UTI89_C4801

56. ribonucleoside-diphosphate reductase (CDP) (r_RNDR3), EC 1.17.4.1
   Reduced thioredoxin + CDP → H2O + dCDP + Oxidized thioredoxin  (cytosol)
   Genes: (UTI89_C2545 and UTI89_C2547 and UTI89_C2951) or (UTI89_C2545 and UTI89_C2547 and UTI89_C4380)

57. cytidylate kinase (dCMP) (r_CYTK2), EC 2.7.4.14
   ATP + dCMP ⇌ dCDP + ADP  (cytosol)
   Genes: UTI89_C0988

58. nucleoside-diphosphate kinase (ATP:dCDP) (r_NDPK7), EC 2.7.4.6
   ATP + dCDP ⇌ ADP + dCTP  (cytosol)
   Genes: (UTI89_C0504) or (UTI89_C2872)

59. dCTP deaminase (r_DCTPD), EC 3.5.4.13
   H+ + dCTP + H2O → dUTP + Ammonium  (cytosol)
   Genes: UTI89_C2367

60. dUTP diphosphatase (r_DUTPDP), EC 3.6.1.23
   dUTP + H2O → dUMP + H+ + Diphosphate  (cytosol)
   Genes: (UTI89_C4223) or (UTI89_C2563)

61. 5'-nucleotidase (dUMP) (r_NTD1), EC 3.1.3.5
   dUMP + H2O → Phosphate + Deoxyuridine  (cytosol)
   Genes: (UTI89_C2605) or (UTI89_C3149) or (UTI89_C5122)

62. deoxyuridine kinase (ATP:Deoxyuridine) (r_DURIK1)
   ATP + Deoxyuridine → dUMP + ADP + H+  (cytosol)
   Genes: UTI89_C1446

63. thymidylate synthase (r_TMDS), EC 2.1.1.45
   dUMP + 5,10-Methylenetetrahydrofolate → 7,8-Dihydrofolate + dTMP  (cytosol)
   Genes: UTI89_C3262

64. dTMP kinase (r_DTMPK), EC 2.7.4.9
   ATP + dTMP ⇌ ADP + dTDP  (cytosol)
   Genes: (UTI89_C1234) or (UTI89_1233)

65. nucleoside-diphosphate kinase (ATP:dTDP) (r_NDPK4), EC 2.7.4.6
   ATP + dTDP ⇌ ADP + dTTP  (cytosol)
   Genes: (UTI89_C0504) or (UTI89_C2872)

66. Nucleoside triphosphate pyrophosphorylase (dttp) (r_NTPP7)
   H2O + dTTP → H+ + Diphosphate + dTMP  (cytosol)
   Genes: (UTI89_C3185) or (UTI89_C2563)

67. 5'-nucleotidase (dTMP) (r_NTD5), EC 3.1.3.5
   dTMP + H2O → Phosphate + Thymidine  (cytosol)
   Genes: (UTI89_C2605) or (UTI89_C3149) or (UTI89_C5122)

68. thymidine kinase (ATP:thymidine) (r_TMDK1), EC 2.7.1.21
   ATP + Thymidine → H+ + ADP + dTMP  (cytosol)
   Genes: UTI89_C1446

69. uridylate kinase (dUMP) (r_URIDK2R)
   ATP + dUMP ⇌ ADP + dUDP  (cytosol)
   Genes: UTI89_C0186

70. nucleoside-diphosphate kinase (ATP:dUDP) (r_NDPK6), EC 2.7.4.6
   ATP + dUDP ⇌ dUTP + ADP  (cytosol)
   Genes: (UTI89_C0504) or (UTI89_C2872)

71. Nucleoside triphosphate pyrophosphorylase (dctp) (r_NTPP3)
   dCTP + H2O → H+ + Diphosphate + dCMP  (cytosol)
   Genes: (UTI89_C3185) or (UTI89_C1974) or (UTI89_C2563)

72. 5'-nucleotidase (dCMP) (r_NTD3), EC 3.1.3.5
   H2O + dCMP → Phosphate + Deoxycytidine  (cytosol)
   Genes: (UTI89_C2605) or (UTI89_C3149)

73. deoxycytidine deaminase (r_DCYTD), EC 3.5.4.14
   H+ + Deoxycytidine + H2O → Ammonium + Deoxyuridine  (cytosol)
   Genes: UTI89_C2447

74. ribonucleoside-diphosphate reductase (CDP) (glutaredoxin) (r_RNDR3B)
   glutaredoxin (reduced) + CDP → dCDP + glutaredoxin (oxidized) + H2O  (cytosol)
   Genes: (UTI89_C1863 and UTI89_C3072 and UTI89_C3073) or (UTI89_C1197 and UTI89_C3072 and UTI89_C3073) or (UTI89_C0859 and UTI89_C3072 and UTI89_C3073) or (UTI89_C3072 and UTI89_C3073 and UTI89_C4194)

75. Nucleoside triphosphate pyrophosphorylase (ctp) (r_NTPP4)
   CTP + H2O → CMP + H+ + Diphosphate  (cytosol)
   Genes: (UTI89_C3185) or (UTI89_C1974)

76. ribonucleoside-triphosphate reductase (CTP) (flavodoxin) (r_RNTR3C)
   flavodoxin (reduced) + CTP → flavodoxin (oxidized) + H2O + dCTP  (cytosol)
   Genes: (UTI89_C3315 and UTI89_C4885) or (UTI89_C0694 and UTI89_C4549 and UTI89_C4884 and UTI89_C4885) or (UTI89_C0694 and UTI89_C4885) or (UTI89_C3315 and UTI89_C4549 and UTI89_C4884 and UTI89_C4885)

77. Gp4G hydrolase (r_GP4GH)
   P1,P4-Bis(5'-guanosyl) tetraphosphate + H2O → 2 H+ + 2 GDP  (cytosol)
   Genes: UTI89_C0056

78. GTP amine hydrolysis (spontaneous) (r_GTPHS)
   H+ + GTP + H2O → XTP + Ammonium  (cytosol)
   Genes: none (spontaneous)

79. nucleoside-triphosphatase (XTP) (r_NTP12), EC 3.6.1.15
   XTP + H2O → Phosphate + H+ + XDP  (cytosol)
   Genes: UTI89_P030

80. Nucleoside triphosphate pyrophosphorylase (xtp) (r_NTPP11), EC 3.6.1.19
   XTP + H2O → H+ + Diphosphate + Xanthosine 5'-phosphate  (cytosol)
   Genes: UTI89_C3379

81. nucleoside-diphosphate kinase (ATP:GDP) (r_NDPK1), EC 2.7.4.6
   ATP + GDP ⇌ ADP + GTP  (cytosol)
   Genes: (UTI89_C0504) or (UTI89_C2872)

82. nucleoside-diphosphate kinase (ATP:UDP) (r_NDPK2), EC 2.7.4.6
   ATP + UDP ⇌ ADP + UTP  (cytosol)
   Genes: (UTI89_C0504) or (UTI89_C2872)

83. Nucleoside triphosphate pyrophosphorylase (utp) (r_NTPP8)
   H2O + UTP → H+ + Diphosphate + UMP  (cytosol)
   Genes: UTI89_C3185

84. ribonucleoside-triphosphate reductase (UTP) (flavodoxin) (r_RNTR4C)
   flavodoxin (reduced) + UTP → dUTP + H2O + flavodoxin (oxidized)  (cytosol)
   Genes: (UTI89_C0694 and UTI89_C4549 and UTI89_C4884 and UTI89_C4885) or (UTI89_C3315 and UTI89_C4885) or (UTI89_C0694 and UTI89_C4885) or (UTI89_C3315 and UTI89_C4549 and UTI89_C4884 and UTI89_C4885)

85. nicotinate-nucleotide adenylyltransferase (r_NNATR), EC 2.7.7.18
   ATP + Nicotinate D-ribonucleotide + H+ ⇌ Diphosphate + Deamino-NAD+  (cytosol)
   Genes: UTI89_C0646

86. 5'-nucleotidase (XMP) (r_NTD10PP), EC 3.1.3.5
   Xanthosine 5'-phosphate + H2O → Phosphate + Xanthosine  (periplasm)
   Genes: (UTI89_C0510) or (UTI89_C4681)

87. 5'-nucleotidase (IMP) (r_NTD11PP), EC 3.1.3.5
   IMP + H2O → Inosine + Phosphate  (periplasm)
   Genes: (UTI89_C0510) or (UTI89_C4681)

88. 5'-nucleotidase (dIMP) (periplasm) (r_NTD12PP), EC 3.1.3.5
   dIMP + H2O → Phosphate + Deoxyinosine  (periplasm)
   Genes: (UTI89_C0510) or (UTI89_C4681)

89. 5'-nucleotidase (dUMP) (r_NTD1PP), EC 3.1.3.5
   dUMP + H2O → Phosphate + Deoxyuridine  (periplasm)
   Genes: (UTI89_C0510) or (UTI89_C4681)

90. 5'-nucleotidase (UMP) (r_NTD2PP), EC 3.1.3.5
   UMP + H2O → Uridine + Phosphate  (periplasm)
   Genes: (UTI89_C0510) or (UTI89_C4681)

91. 5'-nucleotidase (dCMP) (r_NTD3PP), EC 3.1.3.5
   dCMP + H2O → Phosphate + Deoxycytidine  (periplasm)
   Genes: (UTI89_C0510) or (UTI89_C4681)

92. 5'-nucleotidase (CMP) (r_NTD4), EC 3.1.3.5
   CMP + H2O → Phosphate + Cytidine  (cytosol)
   Genes: UTI89_C3149

93. cytidine deaminase (r_CYTD), EC 3.5.4.5
   H+ + H2O + Cytidine → Ammonium + Uridine  (cytosol)
   Genes: UTI89_C2447

94. cytidine kinase (GTP) (r_CYTDK2)
   GTP + Cytidine → CMP + H+ + GDP  (cytosol)
   Genes: UTI89_C2368

95. 5'-nucleotidase (CMP) (r_NTD4PP), EC 3.1.3.5
   CMP + H2O → Phosphate + Cytidine  (periplasm)
   Genes: (UTI89_C0510) or (UTI89_C4681)

96. 5'-nucleotidase (dTMP) (r_NTD5PP), EC 3.1.3.5
   dTMP + H2O → Phosphate + Thymidine  (periplasm)
   Genes: (UTI89_C0510) or (UTI89_C4681)

97. 5'-nucleotidase (dAMP) (r_NTD6PP), EC 3.1.3.5
   dAMP + H2O → Phosphate + Deoxyadenosine  (periplasm)
   Genes: (UTI89_C0510) or (UTI89_C4681)

98. 5'-nucleotidase (AMP) (r_NTD7), EC 3.1.3.5
   AMP + H2O → Phosphate + Adenosine  (cytosol)
   Genes: UTI89_C3149

99. Adenosine deaminase (r_ADA), EC 3.5.4.4
   Adenosine + H+ + H2O → Inosine + Ammonium  (cytosol)
   Genes: UTI89_C1827

100. adenosine kinase (r_ADNK1), EC 2.7.1.20
   ATP + Adenosine → H+ + ADP + AMP  (cytosol)
   Genes: UTI89_C0504

101. 5'-nucleotidase (AMP) (r_NTD7PP), EC 3.1.3.5
   H2O + AMP → Phosphate + Adenosine  (periplasm)
   Genes: (UTI89_C0510) or (UTI89_C4681)

102. 5'-nucleotidase (dGMP) (r_NTD8PP), EC 3.1.3.5
   dGMP + H2O → Phosphate + Deoxyguanosine  (periplasm)
   Genes: (UTI89_C0510) or (UTI89_C4681)

103. 5'-nucleotidase (GMP) (r_NTD9PP), EC 3.1.3.5
   GMP + H2O → Guanosine + Phosphate  (periplasm)
   Genes: (UTI89_C0510) or (UTI89_C4681)

104. nucleoside-triphosphatase (ATP) (r_NTP1), EC 3.6.1.15
   ATP + H2O → Phosphate + H+ + ADP  (cytosol)
   Genes: UTI89_C4801

105. nucleoside-triphosphatase (GTP) (r_NTP3), EC 3.6.1.15
   H2O + GTP → Phosphate + H+ + GDP  (cytosol)
   Genes: UTI89_C4801

106. nucleoside-triphosphatase (GTP) (periplasm) (r_NTP3PP), EC 3.6.1.15
   H2O + GTP → Phosphate + H+ + GDP  (periplasm)
   Genes: UTI89_C1058

107. Nucleoside triphosphate pyrophosphorylase (gtp) (r_NTPP2)
   H2O + GTP → GMP + H+ + Diphosphate  (cytosol)
   Genes: (UTI89_C3185) or (UTI89_C0108)

108. Nucleoside triphosphate pyrophosphorylase (atp) (r_NTPP6)
   ATP + H2O → AMP + H+ + Diphosphate  (cytosol)
   Genes: UTI89_C3185

109. Nucleoside triphosphate tripolyhydrolase (r_NTPTP2), EC 3.1.5.1
   H2O + GTP → Inorganic triphosphate + Guanosine  (cytosol)
   Genes: UTI89_C0176

110. ribonucleoside-diphosphate reductase (ADP) (r_RNDR1), EC 1.17.4.1
   Reduced thioredoxin + ADP → H2O + dADP + Oxidized thioredoxin  (cytosol)
   Genes: (UTI89_C2545 and UTI89_C2547 and UTI89_C4380) or (UTI89_C2545 and UTI89_C2547 and UTI89_C2951)

111. deoxyadenylate kinase (r_DADK), EC 2.7.4.11
   ATP + dAMP ⇌ ADP + dADP  (cytosol)
   Genes: UTI89_C0504

112. nucleoside-diphosphate kinase (ATP:dADP) (r_NDPK8), EC 2.7.4.6
   ATP + dADP ⇌ ADP + dATP  (cytosol)
   Genes: (UTI89_C0504) or (UTI89_C2872)

113. dATP amine hydrolysis (spontaneous) (r_DATPHS)
   H+ + dATP + H2O → dITP + Ammonium  (cytosol)
   Genes: none (spontaneous)

114. nucleoside-triphosphatase (dITP) (r_NTP11), EC 3.6.1.15
   dITP + H2O → Phosphate + H+ + dIDP  (cytosol)
   Genes: UTI89_P030

115. Nucleoside triphosphate pyrophosphorylase (ditp) (r_NTPP10), EC 3.6.1.19
   dITP + H2O → H+ + Diphosphate + dIMP  (cytosol)
   Genes: UTI89_C3379

116. 5'-nucleotidase (dIMP) (r_NTD12), EC 3.1.3.5
   H2O + dIMP → Deoxyinosine + Phosphate  (cytosol)
   Genes: (UTI89_C2605) or (UTI89_C3149)

117. Nucleoside triphosphate pyrophosphorylase (datp) (r_NTPP5)
   dATP + H2O → H+ + Diphosphate + dAMP  (cytosol)
   Genes: (UTI89_C3185) or (UTI89_C2090)

118. 5'-nucleotidase (dAMP) (r_NTD6), EC 3.1.3.5
   H2O + dAMP → Phosphate + Deoxyadenosine  (cytosol)
   Genes: (UTI89_C2605) or (UTI89_C3149)

119. Deoxyadenosine deaminase (r_DADA)
   Deoxyadenosine + H+ + H2O → Deoxyinosine + Ammonium  (cytosol)
   Genes: UTI89_C1827

120. ribonucleoside-diphosphate reductase (ADP) (glutaredoxin) (r_RNDR1B)
   glutaredoxin (reduced) + ADP → glutaredoxin (oxidized) + dADP + H2O  (cytosol)
   Genes: (UTI89_C1863 and UTI89_C3072 and UTI89_C3073) or (UTI89_C0859 and UTI89_C3072 and UTI89_C3073) or (UTI89_C1197 and UTI89_C3072 and UTI89_C3073) or (UTI89_C3072 and UTI89_C3073 and UTI89_C4194)

121. ribonucleoside-diphosphate reductase (GDP) (r_RNDR2), EC 1.17.4.1
   Reduced thioredoxin + GDP → H2O + dGDP + Oxidized thioredoxin  (cytosol)
   Genes: (UTI89_C2545 and UTI89_C2547 and UTI89_C2951) or (UTI89_C2545 and UTI89_C2547 and UTI89_C4380)

122. deoxyguanylate kinase (dGMP:ATP) (r_DGK1), EC 2.7.4.8
   ATP + dGMP ⇌ ADP + dGDP  (cytosol)
   Genes: UTI89_C4232

123. nucleoside-diphosphate kinase (ATP:dGDP) (r_NDPK5), EC 2.7.4.6
   ATP + dGDP ⇌ dGTP + ADP  (cytosol)
   Genes: (UTI89_C0504) or (UTI89_C2872)

124. Nucleoside triphosphate pyrophosphorylase (dgtp) (r_NTPP1)
   dGTP + H2O → Diphosphate + dGMP + H+  (cytosol)
   Genes: (UTI89_C3185) or (UTI89_C0108)

125. 5'-nucleotidase (dGMP) (r_NTD8), EC 3.1.3.5
   dGMP + H2O → Phosphate + Deoxyguanosine  (cytosol)
   Genes: (UTI89_C2605) or (UTI89_C3149)

126. Nucleoside triphosphate tripolyhydrolase (r_NTPTP1), EC 3.1.5.1
   dGTP + H2O → Inorganic triphosphate + Deoxyguanosine  (cytosol)
   Genes: UTI89_C0176

127. ribonucleoside-diphosphate reductase (GDP) (glutaredoxin) (r_RNDR2B)
   glutaredoxin (reduced) + GDP → H2O + glutaredoxin (oxidized) + dGDP  (cytosol)
   Genes: (UTI89_C3072 and UTI89_C3073 and UTI89_C4194) or (UTI89_C1197 and UTI89_C3072 and UTI89_C3073) or (UTI89_C1863 and UTI89_C3072 and UTI89_C3073) or (UTI89_C0859 and UTI89_C3072 and UTI89_C3073)

128. ribonucleoside-diphosphate reductase (UDP) (r_RNDR4), EC 1.17.4.1
   Reduced thioredoxin + UDP → H2O + dUDP + Oxidized thioredoxin  (cytosol)
   Genes: (UTI89_C2545 and UTI89_C2547 and UTI89_C2951) or (UTI89_C2545 and UTI89_C2547 and UTI89_C4380)

129. ribonucleoside-diphosphate reductase (UDP) (glutaredoxin) (r_RNDR4B)
   glutaredoxin (reduced) + UDP → dUDP + H2O + glutaredoxin (oxidized)  (cytosol)
   Genes: (UTI89_C1197 and UTI89_C3072 and UTI89_C3073) or (UTI89_C3072 and UTI89_C3073 and UTI89_C4194) or (UTI89_C1863 and UTI89_C3072 and UTI89_C3073) or (UTI89_C0859 and UTI89_C3072 and UTI89_C3073)

130. ribonucleoside-triphosphate reductase (ATP) (flavodoxin) (r_RNTR1C)
   ATP + flavodoxin (reduced) → H2O + flavodoxin (oxidized) + dATP  (cytosol)
   Genes: (UTI89_C3315 and UTI89_C4549 and UTI89_C4884 and UTI89_C4885) or (UTI89_C3315 and UTI89_C4885) or (UTI89_C0694 and UTI89_C4885) or (UTI89_C0694 and UTI89_C4549 and UTI89_C4884 and UTI89_C4885)

131. ribonucleoside-triphosphate reductase (GTP) (flavodoxin) (r_RNTR2C)
   flavodoxin (reduced) + GTP → flavodoxin (oxidized) + dGTP + H2O  (cytosol)
   Genes: (UTI89_C0694 and UTI89_C4885) or (UTI89_C3315 and UTI89_C4885) or (UTI89_C3315 and UTI89_C4549 and UTI89_C4884 and UTI89_C4885) or (UTI89_C0694 and UTI89_C4549 and UTI89_C4884 and UTI89_C4885)

Genes: UTI89_C4863, UTI89_C1827, UTI89_C4261, UTI89_C0504, UTI89_C4404, UTI89_C3929, UTI89_C3500, UTI89_C0499, UTI89_C2223, UTI89_C0056, NONE, UTI89_C0370, UTI89_C2447, UTI89_C2368, UTI89_C0988, UTI89_C2367, UTI89_C4232, UTI89_C1234, UTI89_1233, UTI89_C1446, UTI89_P016, UTI89_P018, UTI89_C4223, UTI89_C2563, UTI89_C0507, UTI89_C3304, UTI89_C0278, UTI89_C0138, UTI89_C3284, UTI89_C3285, UTI89_C3286, UTI89_C0032, UTI89_C2872, UTI89_C0646, UTI89_C2605, UTI89_C3149, UTI89_C5122, UTI89_C0510, UTI89_C4681, UTI89_C4801, UTI89_P030, UTI89_C1058, UTI89_C3185, UTI89_C0108, UTI89_C3379, UTI89_C1974, UTI89_C2090, UTI89_C0176, UTI89_C1721, UTI89_C2772, UTI89_C4459, UTI89_C2545, UTI89_C2547, UTI89_C4380, UTI89_C2951, UTI89_C1863, UTI89_C3072, UTI89_C3073, UTI89_C0859, UTI89_C1197, UTI89_C4194, UTI89_C3315, UTI89_C4549, UTI89_C4884, UTI89_C4885, UTI89_C0694, UTI89_C3262, UTI89_C0186, UTI89_C2846